A KEGG organism pathway
Organism: Alicycliphilus denitrificans K601 (Prokaryotes > Bacteria > Betaproteobacteria > Alicycliphilus)
The steps and any description are KEGG's general ones. This genome's genes are matched to them by orthology.
Only part of this genome's gene assignments is listed here.

[Reactions]
* Trinitrotoluene => 4-Hydroxylamino-2,6-dinitrotoluene. Trinitrotoluene + 2 NADPH + 2 H+ <=> 4-Hydroxylamino-2,6-dinitrotoluene + 2 NADP+ + H2O (R08014, EC 1.-.-.-). Catalysed by N-ethylmaleimide reductase: Alide2_0049.
* Trinitrotoluene => 4-Hydroxylamino-2,6-dinitrotoluene. Trinitrotoluene + 2 NADH + 2 H+ <=> 4-Hydroxylamino-2,6-dinitrotoluene + 2 NAD+ + H2O (R08017, EC 1.-.-.-). Catalysed by N-ethylmaleimide reductase: Alide2_0049.
* Trinitrotoluene => 2-Hydroxylamino-4,6-dinitrotoluene. Trinitrotoluene + 2 NADH + 2 H+ <=> 2-Hydroxylamino-4,6-dinitrotoluene + 2 NAD+ + H2O (R08042, EC 1.-.-.-). Catalysed by N-ethylmaleimide reductase: Alide2_0049.

The pathway described above: Nitrotoluene degradation - Alicycliphilus denitrificans K601
KEGG pathway adk00633
Class: Metabolism > Xenobiotics biodegradation and metabolism
